Cardiolipin Biosynthesis CL(i-13:0/18:2(9Z,11Z)/i-20:0/i-15:0) (SMP0055199, PW056107)

Organism: Homo sapiens
Category: Disease

Summary:
Cardiolipin (CL) is an important component of the inner mitochondrial membrane where it constitutes about 20% of the total lipid composition. It is essential for the optimal function of numerous enzymes that are involved in mitochondrial energy metabolism. (Wikipedia) Cardiolipin biosynthesis occurs mainly in the mitochondria, but there also exists an alternative synthesis route for CDP-diacylglycerol that takes place in the endoplasmic reticulum. This second route may supplement this pathway. All membrane-localized enzymes are coloured dark green in the image. First, dihydroxyacetone phosphate (or glycerone phosphate) from glycolysis is used by the cytosolic enzyme glycerol-3-phosphate dehydrogenase [NAD(+)] to synthesize sn-glycerol 3-phosphate. Second, the mitochondrial outer membrane enzyme glycerol-3-phosphate acyltransferase esterifies an acyl-group to the sn-1 position of sn-glycerol 3-phosphate to form 1-acyl-sn-glycerol 3-phosphate (lysophosphatidic acid or LPA). Third, the enzyme 1-acyl-sn-glycerol-3-phosphate acyltransferase converts LPA into phosphatidic acid (PA or 1,2-diacyl-sn-glycerol 3-phosphate) by esterifying an acyl-group to the sn-2 position of the glycerol backbone. PA is then transferred to the inner mitochondrial membrane to continue cardiolipin synthesis. Fourth, magnesium-dependent phosphatidate cytidylyltransferase catalyzes the conversion of PA into CDP-diacylglycerol. Fifth, CDP-diacylglycerol--glycerol-3-phosphate 3-phosphatidyltransferase synthesizes phosphatidylglycerophosphate (PGP). Sixth, phosphatidylglycerophosphatase and protein-tyrosine phosphatase dephosphorylates PGP to form phosphatidylglycerol (PG). Last, cardiolipin synthase catalyzes the synthesis of cardiolipin by transferring a phosphatidyl group from a second CDP-diacylglycerol to PG. It requires a divalent metal cation cofactor. Newly synthesized cardiolipins undergo remodeling, a process carried out by the enzyme tafazzin. A mutated tafazzin gene disrupts this post-synthetic remodeling and causes Barth syndrome (BTHS), an X-linked human disease (PMID: 16973164). BTHS patients seem to lack acyl specificity and consequently, many potential cardiolipin species can exist (PMID: 16226238).

Proteins:
Phosphatidate cytidylyltransferase 2 (CDS2, O95674); Cardiolipin synthase (CRLS1, Q9UJA2); CDP-diacylglycerol--glycerol-3-phosphate 3-phosphatidyltransferase, mitochondrial (PGS1, Q32NB8); Glycerol-3-phosphate acyltransferase 1, mitochondrial (GPAM, Q9HCL2); Glycerol-3-phosphate dehydrogenase [NAD(+)], cytoplasmic (GPD1, P21695); Phosphatidylglycerophosphatase and protein-tyrosine phosphatase 1 (PTPMT1, Q8WUK0); 1-acyl-sn-glycerol-3-phosphate acyltransferase epsilon (AGPAT5, Q9NUQ2)

Metabolites:
(9Z,11Z)-Octadecadienoyl-CoA; CDP-DG(i-13:0/18:2(9Z,11Z)); CDP-DG(i-20:0/i-15:0); CL(i-13:0/18:2(9Z,11Z)/i-20:0/i-15:0); Coenzyme A; Cytidine monophosphate; Cytidine triphosphate; Dihydroxyacetone phosphate; Glycerol 3-phosphate; Hydrogen Ion; Isotridecanoyl-CoA; LPA(i-13:0/0:0); NAD; NADH; PA(i-13:0/18:2(9Z,11Z)); PG(i-13:0/18:2(9Z,11Z)); PGP(i-13:0/18:2(9Z,11Z)); Phosphate; Pyrophosphate; Water

Reactions:
1. NADH + Dihydroxyacetone phosphate + Hydrogen Ion => NAD + Glycerol 3-phosphate; enzyme: Glycerol-3-phosphate dehydrogenase [NAD(+)], cytoplasmic (GPD1)
2. Isotridecanoyl-CoA + Glycerol 3-phosphate => Coenzyme A + LPA(i-13:0/0:0); enzyme: Glycerol-3-phosphate acyltransferase 1, mitochondrial (GPAM)
3. LPA(i-13:0/0:0) + (9Z,11Z)-Octadecadienoyl-CoA => PA(i-13:0/18:2(9Z,11Z)) + Coenzyme A; enzyme: 1-acyl-sn-glycerol-3-phosphate acyltransferase epsilon (AGPAT5)
4. PA(i-13:0/18:2(9Z,11Z)) + Cytidine triphosphate => CDP-DG(i-13:0/18:2(9Z,11Z)) + Pyrophosphate; enzyme: Phosphatidate cytidylyltransferase 2 (CDS2); EC 2.7.7.41
5. CDP-DG(i-13:0/18:2(9Z,11Z)) + Glycerol 3-phosphate => Cytidine monophosphate + PGP(i-13:0/18:2(9Z,11Z)); enzyme: CDP-diacylglycerol--glycerol-3-phosphate 3-phosphatidyltransferase, mitochondrial (PGS1); EC 2.7.8.5
6. Water + PGP(i-13:0/18:2(9Z,11Z)) => PG(i-13:0/18:2(9Z,11Z)) + Phosphate; enzyme: Phosphatidylglycerophosphatase and protein-tyrosine phosphatase 1 (PTPMT1)
7. CDP-DG(i-20:0/i-15:0) + PG(i-13:0/18:2(9Z,11Z)) => Cytidine monophosphate + CL(i-13:0/18:2(9Z,11Z)/i-20:0/i-15:0); enzyme: Cardiolipin synthase (CRLS1)

Linked pathways:
Glycolysis via Dihydroxyacetone phosphate

References:
PMID 16678169, PMID 21173190, PMID 22409430, PMID 18238778, PMID 16460752, PMID 24549054, PMID 7772607, PMID 14702039, PMID 17974005